One subsystem of Path2Models BMID000000141999, a genome-scale metabolic model of Pseudomonas stutzeri (strain A1501): 2 reactions and 3 genes.
The model assigns no subsystems; reactions are grouped by the KEGG pathway of their KEGG reaction, so a group may be only a fragment of its pathway. Arrows are two-way because the pipeline did not curate directions.

1. D-alanine:D-alanine ligase (ADP-forming), EC 6.3.2.4
   H(+) + D-alanyl-D-alanine + ADP + phosphate <-> 2 D-alanine zwitterion + ATP  (intracellular)
   Genes: PST_1084 or MetaCyc_GJER_1085_MONOMER
   KEGG R01150

2. alanine racemase, EC 5.1.1.1
   D-alanine zwitterion <-> L-alanine zwitterion  (intracellular)
   Genes: PST_3651
   KEGG R00401

Genes: PST_1084, MetaCyc_GJER_1085_MONOMER, PST_3651

Subsystem: D-Alanine metabolism